The Consensus Genome-Scale Metabolic Model of Yeast (hongzhonglu/digital_cell_course): Terpenoid backbone biosynthesis
Organism: Saccharomyces cerevisiae S288C
11 reactions and 11 genes.

reaction | equation | compartment | EC | gene rule | PMID
CAAX farnesyltransferase | 4-hydroxybenzoate + nonaprenyl diphosphate => diphosphate + nonaprenyl 4-hydroxybenzoate | cytoplasm | 2.5.1.58 | RAM1 [YDL090C] and RAM2 [YKL019W] | 1763050
hydroxymethylglutaryl CoA synthase | acetoacetyl-CoA + acetyl-CoA + H2O => 3-hydroxy-3-methylglutaryl-CoA + coenzyme A + H+ | cytoplasm | 2.3.3.10 | ERG13 [YML126C] | -
hydroxymethylglutaryl CoA reductase | 3-hydroxy-3-methylglutaryl-CoA + 2 H+ + 2 NADPH => (R)-mevalonate + coenzyme A + 2 NADP(+) | cytoplasm | 1.1.1.34 | HMG2 [YLR450W] or HMG1 [YML075C] | -
mevalonate kinase (atp) | (R)-mevalonate + ATP => (R)-5-phosphomevalonic acid + ADP + H+ | cytoplasm | 2.7.1.36 | ERG12 [YMR208W] | -
phosphomevalonate kinase | (R)-5-phosphomevalonic acid + ATP => (R)-5-diphosphomevalonic acid + ADP | cytoplasm | 2.7.4.2 | ERG8 [YMR220W] | -
mevalonate pyrophoshate decarboxylase | (R)-5-diphosphomevalonic acid + ATP => ADP + carbon dioxide + isopentenyl diphosphate + phosphate | cytoplasm | 4.1.1.33 | MVD1 [YNR043W] | -
dimethylallyltranstransferase | isopentenyl diphosphate + prenyl diphosphate(3-) => diphosphate + geranyl diphosphate | cytoplasm | 2.5.1.1, 2.5.1.10 | ERG20 [YJL167W] | -
geranyltranstransferase | geranyl diphosphate + isopentenyl diphosphate => farnesyl diphosphate + diphosphate | cytoplasm | 2.5.1.1, 2.5.1.10 | ERG20 [YJL167W] | -
isopentenyl-diphosphate D-isomerase | isopentenyl diphosphate <=> prenyl diphosphate(3-) | cytoplasm | 5.3.3.2 | IDI1 [YPL117C] | -
hydroxymethylglutaryl CoA synthase | acetoacetyl-CoA + acetyl-CoA + H2O => 3-hydroxy-3-methylglutaryl-CoA + coenzyme A + H+ | mitochondrion | 2.3.3.10 | ERG13 [YML126C] | -
S-Adenosyl-L-methionine:protein-C-terminal-S-farnesyl-L-cysteine O-methyltransferase | S-adenosyl-L-methionine + Protein C-terminal S-farnesyl-L-cysteine <=> S-adenosyl-L-homocysteine + Protein C-terminal S-farnesyl-L-cysteine methyl ester | cytoplasm | 2.1.1.100 | STE14 [YDR410C] | -